Model Exported from COBRA Toolbox (emilpaulitz/PCM): Phylloquinone biosynthesis
Organism: an organism or community that the file does not name
13 reactions.

reaction | equation | compartment | EC | gene rule | PMID
phylloquinone:oxidized-dithiothreitol oxidoreductase | Dithiothreitol + Vitamin K1 epoxide → H2O, water + Oxidized dithiothreitol + Phylloquinone | chloroplast | - | - | -
1,4-dihydroxy-2-naphthoyl-CoA hydrolase | H2O, water + 1,4-Dihydroxy-2-naphthoyl-CoA → 4 H+, proton + 1,4-Dihydroxy-2-naphthoate + CoA | chloroplast | - | - | -
O-succinylbenzoate:CoA ligase (AMP-forming) | Adenosine 5-triphosphate + 3 H+, proton + 2-Succinylbenzoate + CoA → Adenosine 5-monophosphate + Diphosphate, Pyrophosphate + 2-Succinylbenzoyl-CoA | chloroplast | - | - | -
4-(2-carboxyphenyl)-4-oxobutanoyl-CoA dehydratase (cyclizing) | 2-Succinylbenzoyl-CoA → H2O, water + 1,4-Dihydroxy-2-naphthoyl-CoA | chloroplast | - | - | -
1,4-dihydroxy-2-naphthoyl-CoA hydrolase (reversible) | 4 H+, proton + 1,4-Dihydroxy-2-naphthoate + CoA → H2O, water + 1,4-Dihydroxy-2-naphthoyl-CoA | chloroplast | - | - | -
2-succinyl-5-enolpyruvyl-6-hydroxy-3-cyclohexene-1-carboxylate synthase | alpha-Ketoglutarate, 2-Oxoglutarate + 2 H+, proton + Isochorismate → 2-Succinyl-5-enolpyruvyl-6-hydroxy-3-cyclohexene-1-carboxylate + CO2, carbon dioxide | chloroplast | - | - | -
2-succinyl-6-hydroxy-2,4-cyclohexadiene-1-carboxylate synthase | 2-Succinyl-5-enolpyruvyl-6-hydroxy-3-cyclohexene-1-carboxylate → Pyruvate + H+, proton + (1R,6R)-6-Hydroxy-2-succinylcyclohexa-2,4-diene-1-carboxylate | chloroplast | - | - | -
dithiothreitol reductase; mechanism unknown; required forphylloquinone biosynthesis | NADPH + H+, proton + Oxidized dithiothreitol → NADP+ + Dithiothreitol | chloroplast | - | - | -
(1R,6R)-6-hydroxy-2-succinylcyclohexa-2,4-diene-1-carboxylate hydrolyase (2-succinylbenzoate-forming) | (1R,6R)-6-Hydroxy-2-succinylcyclohexa-2,4-diene-1-carboxylate → H2O, water + 2-Succinylbenzoate | chloroplast | - | - | -
peptidyl-glutamate 4-carboxylase (2-methyl-3-phytyl-1,4-naphthoquinone-epoxidizing) | O2, oxygen + Phylloquinol + Gla protein precursor + CO2, carbon dioxide → H2O, water + Vitamin K1 epoxide + Gla protein | chloroplast | - | - | -
recycling of Gla protein precursor; mechanism unknown; required for phylloquinone biosynthesis | Gla protein → Gla protein precursor + CO2, carbon dioxide | chloroplast | - | - | -
R12254 | 1,4-Dihydroxy-2-naphthoate → 2-Carboxy-1,4-naphthoquinone | chloroplast | - | - | -
(reversible) | 2-Carboxy-1,4-naphthoquinone → 1,4-Dihydroxy-2-naphthoate | chloroplast | - | - | -